Pathway: Metabolic pathways - Sphingomonas sp. MS122 (part 1 of 3)
KEGG pathway spms01100
Organism: Sphingomonas sp. MS122 (Prokaryotes > Bacteria > Alphaproteobacteria > Sphingomonas)
Genes are placed on KEGG's reference pathway by orthology. The organism may not use every step.
Only part of this genome's gene assignments is listed here.
Class: Pathway map

## Fatty acid biosynthesis, elongation (module M00083, complete in this genome)
1) Acetyl-[acyl-carrier protein] + Malonyl-[acyl-carrier protein] <=> Acetoacetyl-[acp]. Acetyl-[acyl-carrier protein] + Malonyl-[acyl-carrier protein] <=> Acetoacetyl-[acp] + CO2 + Acyl-carrier protein (R04355, EC 2.3.1.179). Catalysed by 3-oxoacyl-[acyl-carrier-protein] synthase II: fabF (ACO227_16385).
2) Acetoacetyl-[acp] <=> (3R)-3-Hydroxybutanoyl-[acyl-carrier protein]. Reaction R04533.
3) (3R)-3-Hydroxybutanoyl-[acyl-carrier protein] <=> But-2-enoyl-[acyl-carrier protein]. Reaction R04428.
4) But-2-enoyl-[acyl-carrier protein] <=> Butyryl-[acp]. Butyryl-[acp] + NAD+ <=> But-2-enoyl-[acyl-carrier protein] + NADH + H+ (R04429, EC 1.3.1.9). Catalysed by enoyl-[acyl-carrier protein] reductase I: fabI (ACO227_07680). Alternatively: Butyryl-[acp] + NADP+ <=> But-2-enoyl-[acyl-carrier protein] + NADPH + H+ (R04430, EC 1.3.1.10). Catalysed by enoyl-[acyl-carrier protein] reductase I: fabI.
5) Butyryl-[acp] + Malonyl-[acyl-carrier protein] <=> 3-Oxohexanoyl-[acp]. Butyryl-[acp] + Malonyl-[acyl-carrier protein] <=> 3-Oxohexanoyl-[acp] + CO2 + Acyl-carrier protein (R04952, EC 2.3.1.179). Catalysed by 3-oxoacyl-[acyl-carrier-protein] synthase II: fabF.
6) 3-Oxohexanoyl-[acp] <=> (3R)-3-Hydroxyhexanoyl-[acyl-carrier protein]. Reaction R04953.
7) (3R)-3-Hydroxyhexanoyl-[acyl-carrier protein] <=> trans-Hex-2-enoyl-[acp]. Reaction R04954.
8) trans-Hex-2-enoyl-[acp] <=> Hexanoyl-[acp]. Hexanoyl-[acp] + NAD+ <=> trans-Hex-2-enoyl-[acp] + NADH + H+ (R04955, EC 1.3.1.9). Catalysed by enoyl-[acyl-carrier protein] reductase I: fabI. Alternatively: Hexanoyl-[acp] + NADP+ <=> trans-Hex-2-enoyl-[acp] + NADPH + H+ (R04956, EC 1.3.1.10). Catalysed by enoyl-[acyl-carrier protein] reductase I: fabI.
9) Hexanoyl-[acp] + Malonyl-[acyl-carrier protein] <=> 3-Oxooctanoyl-[acp]. Hexanoyl-[acp] + Malonyl-[acyl-carrier protein] <=> 3-Oxooctanoyl-[acp] + CO2 + Acyl-carrier protein (R04957, EC 2.3.1.179). Catalysed by 3-oxoacyl-[acyl-carrier-protein] synthase II: fabF.
10) 3-Oxooctanoyl-[acp] <=> (3R)-3-Hydroxyoctanoyl-[acyl-carrier protein]. Reaction R04536.
11) (3R)-3-Hydroxyoctanoyl-[acyl-carrier protein] <=> trans-Oct-2-enoyl-[acp]. Reaction R04537.
12) trans-Oct-2-enoyl-[acp] <=> Octanoyl-[acp]. Octanoyl-[acp] + NAD+ <=> trans-Oct-2-enoyl-[acp] + NADH + H+ (R04958, EC 1.3.1.9). Catalysed by enoyl-[acyl-carrier protein] reductase I: fabI. Alternatively: Octanoyl-[acp] + NADP+ <=> trans-Oct-2-enoyl-[acp] + NADPH + H+ (R04959, EC 1.3.1.10). Catalysed by enoyl-[acyl-carrier protein] reductase I: fabI.
13) Octanoyl-[acp] + Malonyl-[acyl-carrier protein] <=> 3-Oxodecanoyl-[acp]. Octanoyl-[acp] + Malonyl-[acyl-carrier protein] <=> 3-Oxodecanoyl-[acp] + CO2 + Acyl-carrier protein (R04960, EC 2.3.1.179). Catalysed by 3-oxoacyl-[acyl-carrier-protein] synthase II: fabF.
14) 3-Oxodecanoyl-[acp] <=> (3R)-3-Hydroxydecanoyl-[acyl-carrier protein]. Reaction R04534.
15) (3R)-3-Hydroxydecanoyl-[acyl-carrier protein] <=> trans-Dec-2-enoyl-[acp]. Reaction R04535.
16) trans-Dec-2-enoyl-[acp] <=> Decanoyl-[acp]. Decanoyl-[acp] + NAD+ <=> trans-Dec-2-enoyl-[acp] + NADH + H+ (R04961, EC 1.3.1.9). Catalysed by enoyl-[acyl-carrier protein] reductase I: fabI. Alternatively: Decanoyl-[acp] + NADP+ <=> trans-Dec-2-enoyl-[acp] + NADPH + H+ (R04962, EC 1.3.1.10). Catalysed by enoyl-[acyl-carrier protein] reductase I: fabI.
17) Decanoyl-[acp] + Malonyl-[acyl-carrier protein] <=> 3-Oxododecanoyl-[acp]. Decanoyl-[acp] + Malonyl-[acyl-carrier protein] <=> 3-Oxododecanoyl-[acp] + CO2 + Acyl-carrier protein (R04963, EC 2.3.1.179). Catalysed by 3-oxoacyl-[acyl-carrier-protein] synthase II: fabF.
18) 3-Oxododecanoyl-[acp] <=> (3R)-3-Hydroxydodecanoyl-[acyl-carrier protein]. Reaction R04964.
19) (3R)-3-Hydroxydodecanoyl-[acyl-carrier protein] <=> trans-Dodec-2-enoyl-[acp]. Reaction R04965.
20) trans-Dodec-2-enoyl-[acp] <=> Dodecanoyl-[acyl-carrier protein]. Dodecanoyl-[acyl-carrier protein] + NAD+ <=> trans-Dodec-2-enoyl-[acp] + NADH + H+ (R04724, EC 1.3.1.9). Catalysed by enoyl-[acyl-carrier protein] reductase I: fabI. Alternatively: Dodecanoyl-[acyl-carrier protein] + NADP+ <=> trans-Dodec-2-enoyl-[acp] + NADPH + H+ (R04725, EC 1.3.1.10). Catalysed by enoyl-[acyl-carrier protein] reductase I: fabI.
21) Dodecanoyl-[acyl-carrier protein] + Malonyl-[acyl-carrier protein] <=> 3-Oxotetradecanoyl-[acp]. Dodecanoyl-[acyl-carrier protein] + Malonyl-[acyl-carrier protein] <=> 3-Oxotetradecanoyl-[acp] + CO2 + Acyl-carrier protein (R04726, EC 2.3.1.179). Catalysed by 3-oxoacyl-[acyl-carrier-protein] synthase II: fabF.
22) 3-Oxotetradecanoyl-[acp] <=> (3R)-3-Hydroxytetradecanoyl-[acyl-carrier protein]. Reaction R04566.
23) (3R)-3-Hydroxytetradecanoyl-[acyl-carrier protein] <=> trans-Tetradec-2-enoyl-[acp]. Reaction R04568.
24) trans-Tetradec-2-enoyl-[acp] <=> Tetradecanoyl-[acp]. Tetradecanoyl-[acp] + NAD+ <=> trans-Tetradec-2-enoyl-[acp] + NADH + H+ (R04966, EC 1.3.1.9). Catalysed by enoyl-[acyl-carrier protein] reductase I: fabI. Alternatively: Tetradecanoyl-[acp] + NADP+ <=> trans-Tetradec-2-enoyl-[acp] + NADPH + H+ (R04967, EC 1.3.1.10). Catalysed by enoyl-[acyl-carrier protein] reductase I: fabI.
25) Tetradecanoyl-[acp] + Malonyl-[acyl-carrier protein] <=> 3-Oxohexadecanoyl-[acp]. Tetradecanoyl-[acp] + Malonyl-[acyl-carrier protein] <=> 3-Oxohexadecanoyl-[acp] + CO2 + Acyl-carrier protein (R04968, EC 2.3.1.179). Catalysed by 3-oxoacyl-[acyl-carrier-protein] synthase II: fabF.
26) 3-Oxohexadecanoyl-[acp] <=> (3R)-3-Hydroxypalmitoyl-[acyl-carrier protein]. Reaction R04543.
27) (3R)-3-Hydroxypalmitoyl-[acyl-carrier protein] <=> trans-Hexadec-2-enoyl-[acp]. Reaction R04544.
28) trans-Hexadec-2-enoyl-[acp] <=> Hexadecanoyl-[acp]. Hexadecanoyl-[acp] + NAD+ <=> trans-Hexadec-2-enoyl-[acp] + NADH + H+ (R04969, EC 1.3.1.9). Catalysed by enoyl-[acyl-carrier protein] reductase I: fabI. Alternatively: Hexadecanoyl-[acp] + NADP+ <=> trans-Hexadec-2-enoyl-[acp] + NADPH + H+ (R04970, EC 1.3.1.10). Catalysed by enoyl-[acyl-carrier protein] reductase I: fabI.

## De novo purine biosynthesis, PRPP + glutamine => IMP (module M00048, complete in this genome)
1) 5-Phospho-alpha-D-ribose 1-diphosphate + L-Glutamine <=> 5-Phosphoribosylamine. 5-Phosphoribosylamine + Diphosphate + L-Glutamate <=> L-Glutamine + 5-Phospho-alpha-D-ribose 1-diphosphate + H2O (R01072, EC 2.4.2.14). Catalysed by amidophosphoribosyltransferase: purF (ACO227_11960).
2) 5-Phosphoribosylamine <=> 5'-Phosphoribosylglycinamide. Reaction R04144.
3) 5'-Phosphoribosylglycinamide <=> 5'-Phosphoribosyl-N-formylglycinamide. 10-Formyltetrahydrofolate + 5'-Phosphoribosylglycinamide <=> Tetrahydrofolate + 5'-Phosphoribosyl-N-formylglycinamide (R04325, EC 2.1.2.2). Catalysed by phosphoribosylglycinamide formyltransferase 1: purN (ACO227_15710).
4) 5'-Phosphoribosyl-N-formylglycinamide <=> 2-(Formamido)-N1-(5'-phosphoribosyl)acetamidine. ATP + 5'-Phosphoribosyl-N-formylglycinamide + L-Glutamine + H2O <=> ADP + Orthophosphate + 2-(Formamido)-N1-(5'-phosphoribosyl)acetamidine + L-Glutamate (R04463, EC 6.3.5.3). Catalysed by phosphoribosylformylglycinamidine synthase subunit PurS: purS (ACO227_02235); phosphoribosylformylglycinamidine synthase subunit PurQ / glutaminase: purQ (ACO227_02240); phosphoribosylformylglycinamidine synthase subunit PurL: purL (ACO227_16070).
5) 2-(Formamido)-N1-(5'-phosphoribosyl)acetamidine <=> Aminoimidazole ribotide. ATP + 2-(Formamido)-N1-(5'-phosphoribosyl)acetamidine <=> ADP + Orthophosphate + Aminoimidazole ribotide (R04208, EC 6.3.3.1). Catalysed by phosphoribosylformylglycinamidine cyclo-ligase: purM (ACO227_15705).
6) Aminoimidazole ribotide <=> 5-Carboxyamino-1-(5-phospho-D-ribosyl)imidazole. Reaction R07404.
7) 5-Carboxyamino-1-(5-phospho-D-ribosyl)imidazole <=> 1-(5-Phospho-D-ribosyl)-5-amino-4-imidazolecarboxylate. Reaction R07405.
8) 1-(5-Phospho-D-ribosyl)-5-amino-4-imidazolecarboxylate <=> 1-(5'-Phosphoribosyl)-5-amino-4-(N-succinocarboxamide)-imidazole. ATP + 1-(5-Phospho-D-ribosyl)-5-amino-4-imidazolecarboxylate + L-Aspartate <=> ADP + Orthophosphate + 1-(5'-Phosphoribosyl)-5-amino-4-(N-succinocarboxamide)-imidazole (R04591, EC 6.3.2.6). Catalysed by phosphoribosylaminoimidazole-succinocarboxamide synthase: purC (ACO227_02225).
9) 1-(5'-Phosphoribosyl)-5-amino-4-(N-succinocarboxamide)-imidazole <=> 1-(5'-Phosphoribosyl)-5-amino-4-imidazolecarboxamide. 1-(5'-Phosphoribosyl)-5-amino-4-(N-succinocarboxamide)-imidazole <=> Fumarate + 1-(5'-Phosphoribosyl)-5-amino-4-imidazolecarboxamide (R04559, EC 4.3.2.2). Catalysed by adenylosuccinate lyase: purB (ACO227_09925).
10) 1-(5'-Phosphoribosyl)-5-amino-4-imidazolecarboxamide <=> 1-(5'-Phosphoribosyl)-5-formamido-4-imidazolecarboxamide. 10-Formyltetrahydrofolate + 1-(5'-Phosphoribosyl)-5-amino-4-imidazolecarboxamide <=> Tetrahydrofolate + 1-(5'-Phosphoribosyl)-5-formamido-4-imidazolecarboxamide (R04560, EC 2.1.2.3). Catalysed by phosphoribosylaminoimidazolecarboxamide formyltransferase / IMP cyclohydrolase: purH (ACO227_06775).
11) 1-(5'-Phosphoribosyl)-5-formamido-4-imidazolecarboxamide <=> IMP. IMP + H2O <=> 1-(5'-Phosphoribosyl)-5-formamido-4-imidazolecarboxamide (R01127, EC 3.5.4.10). Catalysed by phosphoribosylaminoimidazolecarboxamide formyltransferase / IMP cyclohydrolase: purH.

## Histidine biosynthesis, PRPP => histidine (module M00026, complete in this genome)
1) 5-Phospho-alpha-D-ribose 1-diphosphate <=> 1-(5-Phospho-D-ribosyl)-ATP. 1-(5-Phospho-D-ribosyl)-ATP + Diphosphate <=> ATP + 5-Phospho-alpha-D-ribose 1-diphosphate (R01071, EC 2.4.2.17). Catalysed by ATP phosphoribosyltransferase: hisG (ACO227_00940).
2) 1-(5-Phospho-D-ribosyl)-ATP <=> Phosphoribosyl-AMP. Reaction R04035.
3) Phosphoribosyl-AMP <=> 5-(5-Phospho-D-ribosylaminoformimino)-1-(5-phosphoribosyl)-imidazole-4-carboxamide. Phosphoribosyl-AMP + H2O <=> 5-(5-Phospho-D-ribosylaminoformimino)-1-(5-phosphoribosyl)-imidazole-4-carboxamide (R04037, EC 3.5.4.19). Catalysed by phosphoribosyl-AMP cyclohydrolase: hisI (ACO227_11980).
4) 5-(5-Phospho-D-ribosylaminoformimino)-1-(5-phosphoribosyl)-imidazole-4-carboxamide <=> N-(5'-Phospho-D-1'-ribulosylformimino)-5-amino-1-(5''-phospho-D-ribosyl)-4-imidazolecarboxamide. Reaction R04640.
5) N-(5'-Phospho-D-1'-ribulosylformimino)-5-amino-1-(5''-phospho-D-ribosyl)-4-imidazolecarboxamide <=> D-erythro-1-(Imidazol-4-yl)glycerol 3-phosphate. N-(5'-Phospho-D-1'-ribulosylformimino)-5-amino-1-(5''-phospho-D-ribosyl)-4-imidazolecarboxamide + L-Glutamine <=> D-erythro-1-(Imidazol-4-yl)glycerol 3-phosphate + 1-(5'-Phosphoribosyl)-5-amino-4-imidazolecarboxamide + L-Glutamate (R04558, EC 4.3.2.10). Catalysed by imidazole glycerol-phosphate synthase subunit HisH: hisH (ACO227_00490), hisH (ACO227_09590).
6) D-erythro-1-(Imidazol-4-yl)glycerol 3-phosphate <=> 3-(Imidazol-4-yl)-2-oxopropyl phosphate. Reaction R03457.
7) 3-(Imidazol-4-yl)-2-oxopropyl phosphate <=> L-Histidinol phosphate. L-Histidinol phosphate + 2-Oxoglutarate <=> 3-(Imidazol-4-yl)-2-oxopropyl phosphate + L-Glutamate (R03243, EC 2.6.1.9). Catalysed by histidinol-phosphate aminotransferase: hisC (ACO227_07110).
8) L-Histidinol phosphate <=> L-Histidinol. L-Histidinol phosphate + H2O <=> L-Histidinol + Orthophosphate (R03013, EC 3.1.3.15). Catalysed by histidinol-phosphatase: hisN (ACO227_05575).
9) L-Histidinol <=> L-Histidinal. L-Histidinol + NAD+ <=> L-Histidinal + NADH + H+ (R03012, EC 1.1.1.23). Catalysed by histidinol dehydrogenase: hisD (ACO227_00945).
10) L-Histidinal <=> L-Histidine. L-Histidinal + H2O + NAD+ <=> L-Histidine + NADH + H+ (R01163, EC 1.1.1.23). Catalysed by histidinol dehydrogenase: hisD.

## Gluconeogenesis, oxaloacetate => fructose-6P (module M00003, complete in this genome)
1) Oxaloacetate <=> Phosphoenolpyruvate. ATP + Oxaloacetate <=> ADP + Phosphoenolpyruvate + CO2 (R00341, EC 4.1.1.49). Catalysed by phosphoenolpyruvate carboxykinase (ATP): ACO227_19450.
2) Phosphoenolpyruvate <=> 2-Phospho-D-glycerate. 2-Phospho-D-glycerate <=> Phosphoenolpyruvate + H2O (R00658, EC 4.2.1.11). Catalysed by enolase 1/2/3: eno (ACO227_14630).
3) 2-Phospho-D-glycerate <=> 3-Phospho-D-glycerate (R01518, EC 5.4.2.11). Catalysed by 2,3-bisphosphoglycerate-dependent phosphoglycerate mutase: gpmA (ACO227_09905).
4) 3-Phospho-D-glycerate <=> 3-Phospho-D-glyceroyl phosphate. ATP + 3-Phospho-D-glycerate <=> ADP + 3-Phospho-D-glyceroyl phosphate (R01512, EC 2.7.2.3). Catalysed by phosphoglycerate kinase: ACO227_18650.
5) 3-Phospho-D-glyceroyl phosphate <=> D-Glyceraldehyde 3-phosphate. D-Glyceraldehyde 3-phosphate + Orthophosphate + NAD+ <=> 3-Phospho-D-glyceroyl phosphate + NADH + H+ (R01061, EC 1.2.1.12). Catalysed by glyceraldehyde 3-phosphate dehydrogenase (phosphorylating): gap (ACO227_18660).
6) D-Glyceraldehyde 3-phosphate <=> Glycerone phosphate (R01015, EC 5.3.1.1). Catalysed by triosephosphate isomerase (TIM): tpiA (ACO227_15845).
7) Glycerone phosphate + D-Glyceraldehyde 3-phosphate <=> D-Fructose 1,6-bisphosphate. Reaction R01068.
8) D-Fructose 1,6-bisphosphate <=> D-Fructose 6-phosphate. D-Fructose 1,6-bisphosphate + H2O <=> D-Fructose 6-phosphate + Orthophosphate (R00762, EC 3.1.3.11). Catalysed by fructose-1,6-bisphosphatase II / sedoheptulose-1,7-bisphosphatase: glpX (ACO227_08660).

## Citrate cycle, second carbon oxidation, 2-oxoglutarate => oxaloacetate (module M00011, complete in this genome)
1) 2-Oxoglutarate + Enzyme N6-(lipoyl)lysine => [Dihydrolipoyllysine-residue succinyltransferase] S-succinyldihydrolipoyllysine. Reaction R00621 then R03316 or R01700.
2) [Dihydrolipoyllysine-residue succinyltransferase] S-succinyldihydrolipoyllysine => Succinyl-CoA + Enzyme N6-(dihydrolipoyl)lysine. Succinyl-CoA + Enzyme N6-(dihydrolipoyl)lysine <=> CoA + [Dihydrolipoyllysine-residue succinyltransferase] S-succinyldihydrolipoyllysine (R02570, EC 2.3.1.61). Catalysed by 2-oxoglutarate dehydrogenase E2 component (dihydrolipoamide succinyltransferase): odhB (ACO227_01265).
3) Enzyme N6-(dihydrolipoyl)lysine <=> Enzyme N6-(lipoyl)lysine. Enzyme N6-(dihydrolipoyl)lysine + NAD+ <=> Enzyme N6-(lipoyl)lysine + NADH + H+ (R07618, EC 1.8.1.4). Catalysed by dihydrolipoyl dehydrogenase: lpdA (ACO227_01270), lpdA (ACO227_12415).
4) Succinyl-CoA <=> Succinate. ATP + Succinate + CoA <=> ADP + Orthophosphate + Succinyl-CoA (R00405, EC 6.2.1.5). Catalysed by succinyl-CoA synthetase alpha subunit: sucD (ACO227_01255); succinyl-CoA synthetase beta subunit: sucC (ACO227_06975).
5) Succinate <=> Fumarate. Quinone + Succinate <=> Hydroquinone + Fumarate (R02164, EC 1.3.5.1). Catalysed by succinate dehydrogenase flavoprotein subunit: sdhA (ACO227_01190); succinate dehydrogenase membrane anchor subunit: sdhD (ACO227_01185).
6) Fumarate <=> (S)-Malate. (S)-Malate <=> Fumarate + H2O (R01082, EC 4.2.1.2). Catalysed by fumarate hydratase, class II: fumC (ACO227_00470).
7) (S)-Malate <=> Oxaloacetate. (S)-Malate + NAD+ <=> Oxaloacetate + NADH + H+ (R00342, EC 1.1.1.37). Catalysed by malate dehydrogenase: mdh (ACO227_01245).

## Lysine biosynthesis, succinyl-DAP pathway, aspartate => lysine (module M00016, complete in this genome)
1) L-Aspartate <=> 4-Phospho-L-aspartate. Reaction R00480.
2) 4-Phospho-L-aspartate <=> L-Aspartate 4-semialdehyde. Reaction R02291.
3) L-Aspartate 4-semialdehyde <=> (2S,4S)-4-Hydroxy-2,3,4,5-tetrahydrodipicolinate. Reaction R10147.
4) (2S,4S)-4-Hydroxy-2,3,4,5-tetrahydrodipicolinate <=> 2,3,4,5-Tetrahydrodipicolinate. 2,3,4,5-Tetrahydrodipicolinate + NAD+ + H2O <=> (2S,4S)-4-Hydroxy-2,3,4,5-tetrahydrodipicolinate + NADH + H+ (R04198, EC 1.17.1.8). Catalysed by 4-hydroxy-tetrahydrodipicolinate reductase: dapB (ACO227_08095). Alternatively: 2,3,4,5-Tetrahydrodipicolinate + NADP+ + H2O <=> (2S,4S)-4-Hydroxy-2,3,4,5-tetrahydrodipicolinate + NADPH + H+ (R04199, EC 1.17.1.8). Catalysed by 4-hydroxy-tetrahydrodipicolinate reductase: dapB.
5) 2,3,4,5-Tetrahydrodipicolinate <=> N-Succinyl-2-L-amino-6-oxoheptanedioate. Succinyl-CoA + 2,3,4,5-Tetrahydrodipicolinate + H2O <=> CoA + N-Succinyl-2-L-amino-6-oxoheptanedioate (R04365, EC 2.3.1.117). Catalysed by 2,3,4,5-tetrahydropyridine-2,6-dicarboxylate N-succinyltransferase: dapD (ACO227_01400).
6) N-Succinyl-2-L-amino-6-oxoheptanedioate <=> N-Succinyl-LL-2,6-diaminoheptanedioate. Reaction R04475.
7) N-Succinyl-LL-2,6-diaminoheptanedioate <=> LL-2,6-Diaminoheptanedioate. N-Succinyl-LL-2,6-diaminoheptanedioate + H2O <=> Succinate + LL-2,6-Diaminoheptanedioate (R02734, EC 3.5.1.18). Catalysed by succinyl-diaminopimelate desuccinylase: dapE (ACO227_18945).
8) LL-2,6-Diaminoheptanedioate <=> meso-2,6-Diaminoheptanedioate (R02735, EC 5.1.1.7). Catalysed by diaminopimelate epimerase: dapF (ACO227_07330).
9) meso-2,6-Diaminoheptanedioate <=> L-Lysine. Reaction R00451.

## Shikimate pathway, phosphoenolpyruvate + erythrose-4P => chorismate (module M00022, complete in this genome)
1) Phosphoenolpyruvate + D-Erythrose 4-phosphate <=> 2-Dehydro-3-deoxy-D-arabino-heptonate 7-phosphate. Reaction R01826.
2) 2-Dehydro-3-deoxy-D-arabino-heptonate 7-phosphate <=> 3-Dehydroquinate. 2-Dehydro-3-deoxy-D-arabino-heptonate 7-phosphate <=> 3-Dehydroquinate + Orthophosphate (R03083, EC 4.2.3.4). Catalysed by 3-dehydroquinate synthase: aroB (ACO227_11800).
3) 3-Dehydroquinate <=> 3-Dehydroshikimate. 3-Dehydroquinate <=> 3-Dehydroshikimate + H2O (R03084, EC 4.2.1.10). Catalysed by 3-dehydroquinate dehydratase II: aroQ (ACO227_16030).
4) 3-Dehydroshikimate <=> Shikimate. Reaction R02413.
5) Shikimate <=> Shikimate 3-phosphate. Reaction R02412.
6) Shikimate 3-phosphate <=> 5-O-(1-Carboxyvinyl)-3-phosphoshikimate. Phosphoenolpyruvate + Shikimate 3-phosphate <=> Orthophosphate + 5-O-(1-Carboxyvinyl)-3-phosphoshikimate (R03460, EC 2.5.1.19). Catalysed by 3-phosphoshikimate 1-carboxyvinyltransferase: aroA (ACO227_15390).
7) 5-O-(1-Carboxyvinyl)-3-phosphoshikimate <=> Chorismate. 5-O-(1-Carboxyvinyl)-3-phosphoshikimate <=> Chorismate + Orthophosphate (R01714, EC 4.2.3.5). Catalysed by chorismate synthase: aroC (ACO227_07690).

## Pentose phosphate pathway, non-oxidative phase, fructose-6P => ribose-5P (module M00007, complete in this genome)
1) D-Fructose 6-phosphate + D-Glyceraldehyde 3-phosphate <=> D-Erythrose 4-phosphate + D-Xylulose 5-phosphate (R01067, EC 2.2.1.1). Catalysed by transketolase: ACO227_08240.
2) D-Erythrose 4-phosphate + D-Fructose 6-phosphate <=> Sedoheptulose 7-phosphate + D-Glyceraldehyde 3-phosphate. Sedoheptulose 7-phosphate + D-Glyceraldehyde 3-phosphate <=> D-Erythrose 4-phosphate + D-Fructose 6-phosphate (R08575, EC 2.2.1.2). Catalysed by transaldolase: fsa (ACO227_01625).
3) Sedoheptulose 7-phosphate + D-Glyceraldehyde 3-phosphate <=> D-Ribose 5-phosphate + D-Xylulose 5-phosphate (R01641, EC 2.2.1.1). Catalysed by transketolase: ACO227_08240.
4) D-Xylulose 5-phosphate <=> D-Ribulose 5-phosphate. Reaction R01529.
5) D-Ribulose 5-phosphate <=> D-Ribose 5-phosphate. D-Ribose 5-phosphate <=> D-Ribulose 5-phosphate (R01056, EC 5.3.1.6). Catalysed by ribose 5-phosphate isomerase B: rpiB (ACO227_05325).

## Entner-Doudoroff pathway, glucose-6P => glyceraldehyde-3P + pyruvate (module M00008, complete in this genome)
1) beta-D-Glucose 6-phosphate <=> D-Glucono-1,5-lactone 6-phosphate. beta-D-Glucose 6-phosphate + NADP+ <=> D-Glucono-1,5-lactone 6-phosphate + NADPH + H+ (R02736, EC 1.1.1.363, 1.1.1.49). Catalysed by glucose-6-phosphate 1-dehydrogenase: zwf (ACO227_16345).
2) D-Glucono-1,5-lactone 6-phosphate <=> 6-Phospho-D-gluconate. D-Glucono-1,5-lactone 6-phosphate + H2O <=> 6-Phospho-D-gluconate (R02035, EC 3.1.1.31). Catalysed by 6-phosphogluconolactonase: pgl (ACO227_16350).
3) 6-Phospho-D-gluconate <=> 2-Dehydro-3-deoxy-6-phospho-D-gluconate. 6-Phospho-D-gluconate <=> 2-Dehydro-3-deoxy-6-phospho-D-gluconate + H2O (R02036, EC 4.2.1.12). Catalysed by phosphogluconate dehydratase: edd (ACO227_16355).
4) 2-Dehydro-3-deoxy-6-phospho-D-gluconate <=> D-Glyceraldehyde 3-phosphate + Pyruvate (R05605, EC 4.1.2.14). Catalysed by 2-dehydro-3-deoxyphosphogluconate aldolase / (4S)-4-hydroxy-2-oxoglutarate aldolase: eda (ACO227_16365).

## Isoleucine biosynthesis, threonine => 2-oxobutanoate => isoleucine (module M00570, complete in this genome)
1) L-Threonine <=> 2-Oxobutanoate. Reaction R00996.
2) 2-Oxobutanoate <=> (S)-2-Aceto-2-hydroxybutanoate. Pyruvate + 2-Oxobutanoate <=> (S)-2-Aceto-2-hydroxybutanoate + CO2 (R08648, EC 2.2.1.6). Catalysed by acetolactate synthase I/III small subunit: ilvN (ACO227_14920).
3) (S)-2-Aceto-2-hydroxybutanoate <=> (R)-3-Hydroxy-3-methyl-2-oxopentanoate (R05069, EC 1.1.1.86). Catalysed by ketol-acid reductoisomerase: ilvC (ACO227_14915).
4) (R)-3-Hydroxy-3-methyl-2-oxopentanoate => (R)-2,3-Dihydroxy-3-methylpentanoate. (R)-2,3-Dihydroxy-3-methylpentanoate + NADP+ <=> (R)-3-Hydroxy-3-methyl-2-oxopentanoate + NADPH + H+ (R05068, EC 1.1.1.86). Catalysed by ketol-acid reductoisomerase: ilvC.
5) (R)-2,3-Dihydroxy-3-methylpentanoate <=> (S)-3-Methyl-2-oxopentanoic acid. (R)-2,3-Dihydroxy-3-methylpentanoate <=> (S)-3-Methyl-2-oxopentanoic acid + H2O (R05070, EC 4.2.1.9). Catalysed by dihydroxy-acid dehydratase: ilvD (ACO227_14450).
6) (S)-3-Methyl-2-oxopentanoic acid <=> L-Isoleucine. Reaction R02199.

## Leucine biosynthesis, 2-oxoisovalerate => 2-oxoisocaproate (module M00432, complete in this genome)
1) 3-Methyl-2-oxobutanoic acid + Acetyl-CoA <=> alpha-Isopropylmalate. alpha-Isopropylmalate + CoA <=> Acetyl-CoA + 3-Methyl-2-oxobutanoic acid + H2O (R01213, EC 2.3.3.13). Catalysed by 2-isopropylmalate synthase: leuA (ACO227_13505).
2) alpha-Isopropylmalate => (2R,3S)-3-Isopropylmalate. alpha-Isopropylmalate <=> 2-Isopropylmaleate + H2O (R03968, EC 4.2.1.33). Catalysed by 3-isopropylmalate/(R)-2-methylmalate dehydratase large subunit: leuC (ACO227_14485); 3-isopropylmalate/(R)-2-methylmalate dehydratase small subunit: leuD (ACO227_14500). Then: (2R,3S)-3-Isopropylmalate <=> 2-Isopropylmaleate + H2O (R04001, EC 4.2.1.33). Catalysed by 3-isopropylmalate/(R)-2-methylmalate dehydratase large subunit: leuC; 3-isopropylmalate/(R)-2-methylmalate dehydratase small subunit: leuD.
3) (2R,3S)-3-Isopropylmalate <=> 4-Methyl-2-oxopentanoate. (2R,3S)-3-Isopropylmalate + NAD+ <=> (2S)-2-Isopropyl-3-oxosuccinate + NADH + H+ (R04426, EC 1.1.1.85). Catalysed by 3-isopropylmalate dehydrogenase: leuB (ACO227_10025). Then: 4-Methyl-2-oxopentanoate + CO2 <=> (2S)-2-Isopropyl-3-oxosuccinate (R01652). Non-enzymatic.

## Lipoic acid biosynthesis, plants and bacteria, octanoyl-ACP => dihydrolipoyl-E2/H (module M00881, complete in this genome)
1) Octanoyl-[acp] <=> [Lipoyl-carrier protein E2]-N6-octanoyl-L-lysine. Octanoyl-[acp] + Lipoyl-carrier protein E2 <=> [Lipoyl-carrier protein E2]-N6-octanoyl-L-lysine + Acyl-carrier protein (R12427, EC 2.3.1.181). Catalysed by lipoyl(octanoyl) transferase: lipB (ACO227_10120).
2) [Lipoyl-carrier protein E2]-N6-octanoyl-L-lysine <=> Enzyme N6-(dihydrolipoyl)lysine. [Lipoyl-carrier protein E2]-N6-octanoyl-L-lysine + [Fe-S] cluster scaffold protein carrying a [4Fe-4S]2+ cluster + 2 S-Adenosyl-L-methionine + 2 Reduced [2Fe-2S] ferredoxin + 8 H+ <=> Enzyme N6-(dihydrolipoyl)lysine + [Fe-S] cluster scaffold protein + 2 Hydrogen sulfide + 4 Fe2+ + 2 L-Methionine + 2 5'-Deoxyadenosine + 2 Oxidized [2Fe-2S] ferredoxin (R12423, EC 2.8.1.8). Catalysed by lipoyl synthase: lipA (ACO227_15290).
3) From the substrate of step 1: Octanoyl-[acp] <=> [Glycine cleavage system H]-N6-octanoyl-L-lysine. Octanoyl-[acp] + Glycine cleavage system H <=> [Glycine cleavage system H]-N6-octanoyl-L-lysine + Acyl-carrier protein (R12428, EC 2.3.1.181). Catalysed by lipoyl(octanoyl) transferase: lipB.
4) [Glycine cleavage system H]-N6-octanoyl-L-lysine <=> Dihydrolipoylprotein. [Glycine cleavage system H]-N6-octanoyl-L-lysine + [Fe-S] cluster scaffold protein carrying a [4Fe-4S]2+ cluster + 2 S-Adenosyl-L-methionine + 2 Reduced [2Fe-2S] ferredoxin + 8 H+ <=> Dihydrolipoylprotein + [Fe-S] cluster scaffold protein + 2 Hydrogen sulfide + 4 Fe2+ + 2 L-Methionine + 2 5'-Deoxyadenosine + 2 Oxidized [2Fe-2S] ferredoxin (R12424, EC 2.8.1.8). Catalysed by lipoyl synthase: lipA.

## Pyrimidine deoxyribonucleotide biosynthesis, UDP => dTTP (module M00938, complete in this genome)
1) UDP <=> dUDP. Reaction R02018.
2) dUDP <=> dUTP. ATP + dUDP <=> ADP + dUTP (R02331, EC 2.7.4.6). Catalysed by nucleoside-diphosphate kinase: ndk (ACO227_19305).
3) dUTP <=> dUMP. dUTP + H2O <=> dUMP + Diphosphate (R02100, EC 3.6.1.23). Catalysed by dUTP diphosphatase: dut (ACO227_11755).
4) dUMP <=> dTMP. Reaction R02101 or R06613.
5) dTMP <=> dTDP. ATP + dTMP <=> ADP + dTDP (R02094, EC 2.7.4.9). Catalysed by dTMP kinase: tmk (ACO227_15180).
6) dTDP <=> dTTP. ATP + dTDP <=> ADP + dTTP (R02093, EC 2.7.4.6). Catalysed by nucleoside-diphosphate kinase: ndk.

## Citrate cycle, first carbon oxidation, oxaloacetate => 2-oxoglutarate (module M00010, complete in this genome)
1) Oxaloacetate + Acetyl-CoA <=> Citrate. Reaction R00351.
2) Citrate <=> Isocitrate. Reaction R01325 then R01900 or R01324.
3) Isocitrate <=> 2-Oxoglutarate. Isocitrate + NADP+ <=> Oxalosuccinate + NADPH + H+ (R01899, EC 1.1.1.42). Catalysed by isocitrate dehydrogenase: ACO227_15525. Then: Oxalosuccinate <=> 2-Oxoglutarate + CO2 (R00268, EC 1.1.1.42). Catalysed by isocitrate dehydrogenase: ACO227_15525. Alternatively: Isocitrate + NADP+ <=> 2-Oxoglutarate + CO2 + NADPH + H+ (R00267, EC 1.1.1.42). Catalysed by isocitrate dehydrogenase: ACO227_15525.

## UDP-MurNAc biosynthesis, Fru-6P => UDP-MurNAc (module M00995, complete in this genome)
1) D-Fructose 6-phosphate <=> D-Glucosamine 6-phosphate. Reaction R00768.
2) D-Glucosamine 6-phosphate <=> alpha-D-Glucosamine 1-phosphate. Reaction R02060.
3) alpha-D-Glucosamine 1-phosphate <=> N-Acetyl-alpha-D-glucosamine 1-phosphate. Acetyl-CoA + alpha-D-Glucosamine 1-phosphate <=> CoA + N-Acetyl-alpha-D-glucosamine 1-phosphate (R05332, EC 2.3.1.157). Catalysed by bifunctional UDP-N-acetylglucosamine pyrophosphorylase / glucosamine-1-phosphate N-acetyltransferase: glmU (ACO227_12125).
4) N-Acetyl-alpha-D-glucosamine 1-phosphate <=> UDP-N-acetyl-alpha-D-glucosamine. UTP + N-Acetyl-alpha-D-glucosamine 1-phosphate <=> Diphosphate + UDP-N-acetyl-alpha-D-glucosamine (R00416, EC 2.7.7.23). Catalysed by bifunctional UDP-N-acetylglucosamine pyrophosphorylase / glucosamine-1-phosphate N-acetyltransferase: glmU.
5) UDP-N-acetyl-alpha-D-glucosamine <=> UDP-N-acetyl-3-(1-carboxyvinyl)-D-glucosamine. Phosphoenolpyruvate + UDP-N-acetyl-alpha-D-glucosamine <=> UDP-N-acetyl-3-(1-carboxyvinyl)-D-glucosamine + Orthophosphate (R00660, EC 2.5.1.7). Catalysed by UDP-N-acetylglucosamine 1-carboxyvinyltransferase: murA (ACO227_00960).
6) UDP-N-acetyl-3-(1-carboxyvinyl)-D-glucosamine <=> UDP-N-acetylmuramate. Reaction R03191 or R03192.

## Adenine ribonucleotide biosynthesis, IMP => ADP,ATP (module M00049, complete in this genome)
1) IMP <=> N6-(1,2-Dicarboxyethyl)-AMP. Reaction R01135.
2) N6-(1,2-Dicarboxyethyl)-AMP <=> AMP. N6-(1,2-Dicarboxyethyl)-AMP <=> Fumarate + AMP (R01083, EC 4.3.2.2). Catalysed by adenylosuccinate lyase: purB.
3) AMP => ADP. Reaction R00127 or R00333.
4) ADP <=> ATP. ATP + NDP <=> ADP + Nucleoside triphosphate (R00331, EC 2.7.4.6). Catalysed by nucleoside-diphosphate kinase: ndk.

## Assimilatory nitrate reduction, nitrate => ammonia (module M00531, complete in this genome)
1) Nitrate <=> Nitrite. Reaction R00791 or R00794 or R00796 or R00798.
2) Nitrite <=> Ammonia. Ammonia + 3 NAD+ + 2 H2O <=> Nitrite + 3 NADH + 3 H+ (R00787, EC 1.7.1.4). Catalysed by nitrite reductase [NAD(P)H] large subunit: nirB (ACO227_00630). Alternatively: Ammonia + 3 NADP+ + 2 H2O <=> Nitrite + 3 NADPH + 3 H+ (R00789, EC 1.7.1.4). Catalysed by nitrite reductase [NAD(P)H] large subunit: nirB.

## dTDP-L-Rha biosynthesis, Glc-1P => dTDP-L-Rha (module M00793, complete in this genome)
1) D-Glucose 1-phosphate <=> dTDP-glucose. Reaction R02328.
2) dTDP-glucose <=> dTDP-4-oxo-6-deoxy-D-glucose. dTDP-glucose <=> dTDP-4-oxo-6-deoxy-D-glucose + H2O (R06513, EC 4.2.1.46). Catalysed by dTDP-glucose 4,6-dehydratase: rfbB (ACO227_09525).
3) dTDP-4-oxo-6-deoxy-D-glucose <=> dTDP-4-dehydro-beta-L-rhamnose. Reaction R06514.
4) dTDP-4-dehydro-beta-L-rhamnose <=> dTDP-L-rhamnose. dTDP-L-rhamnose + NADP+ <=> dTDP-4-dehydro-beta-L-rhamnose + NADPH + H+ (R02777, EC 1.1.1.133). Catalysed by dTDP-4-dehydrorhamnose reductase: rfbD (ACO227_09530).

## Proline degradation, proline => glutamate (module M00970, complete in this genome)
1) L-Proline <=> (S)-1-Pyrroline-5-carboxylate. L-Proline + Quinone <=> (S)-1-Pyrroline-5-carboxylate + Hydroquinone (R01253, EC 1.5.5.2). Catalysed by RHH-type transcriptional regulator, proline utilization regulon repressor / proline dehydrogenase / delta 1-pyrroline-5-carboxylate dehydrogenase: putA (ACO227_12965).
2) (S)-1-Pyrroline-5-carboxylate <=> L-Glutamate 5-semialdehyde. L-Glutamate 5-semialdehyde <=> (S)-1-Pyrroline-5-carboxylate + H2O (R03314). Non-enzymatic.
3) L-Glutamate 5-semialdehyde <=> L-Glutamate. L-Glutamate 5-semialdehyde + NADP+ + H2O <=> L-Glutamate + NADPH + H+ (R13148, EC 1.2.1.88). Catalysed by RHH-type transcriptional regulator, proline utilization regulon repressor / proline dehydrogenase / delta 1-pyrroline-5-carboxylate dehydrogenase: putA.

## GDP-L-Fuc biosynthesis, GDP-Man => GDP-L-Fuc (module M01016, complete in this genome)
1) GDP-mannose <=> GDP-4-dehydro-6-deoxy-D-mannose. GDP-mannose <=> GDP-4-dehydro-6-deoxy-D-mannose + H2O (R00888, EC 4.2.1.47). Catalysed by GDPmannose 4,6-dehydratase: gmd (ACO227_09685).
2) GDP-4-dehydro-6-deoxy-D-mannose <=> GDP-L-fucose. GDP-L-fucose + NADP+ <=> GDP-4-dehydro-6-deoxy-D-mannose + NADPH + H+ (R05692, EC 1.1.1.271). Catalysed by GDP-L-fucose synthase: fcl (ACO227_09680).

## Valine/isoleucine biosynthesis, pyruvate => valine / 2-oxobutanoate => isoleucine (module M00019, partly present)
1) Pyruvate <=> (S)-2-Acetolactate. (S)-2-Acetolactate + CO2 <=> 2 Pyruvate (R00226, EC 2.2.1.6). Catalysed by acetolactate synthase I/III small subunit: ilvN.
2) (S)-2-Acetolactate <=> 3-Hydroxy-3-methyl-2-oxobutanoic acid (R05071, EC 1.1.1.86). Catalysed by ketol-acid reductoisomerase: ilvC.
3) 3-Hydroxy-3-methyl-2-oxobutanoic acid => (R)-2,3-Dihydroxy-3-methylbutanoate. (R)-2,3-Dihydroxy-3-methylbutanoate + NADP+ <=> 3-Hydroxy-3-methyl-2-oxobutanoic acid + NADPH + H+ (R04440, EC 1.1.1.86). Catalysed by ketol-acid reductoisomerase: ilvC.
Alternative to steps 2-3: (S)-2-Acetolactate => (R)-2,3-Dihydroxy-3-methylbutanoate. (R)-2,3-Dihydroxy-3-methylbutanoate + NADP+ <=> (S)-2-Acetolactate + NADPH + H+ (R04439, EC 1.1.1.86). Catalysed by ketol-acid reductoisomerase: ilvC.
4) (R)-2,3-Dihydroxy-3-methylbutanoate <=> 3-Methyl-2-oxobutanoic acid. (R)-2,3-Dihydroxy-3-methylbutanoate <=> 3-Methyl-2-oxobutanoic acid + H2O (R04441, EC 4.2.1.9). Catalysed by dihydroxy-acid dehydratase: ilvD.
5) 3-Methyl-2-oxobutanoic acid <=> L-Valine. Reaction R01214.
6) New starting compound: 2-Oxobutanoate <=> (S)-2-Aceto-2-hydroxybutanoate. Reaction R08648 (ilvN), as in step 2 of module M00570.
7) (S)-2-Aceto-2-hydroxybutanoate => (R)-3-Hydroxy-3-methyl-2-oxopentanoate. Reaction R05069 (ilvC), as in step 3 of module M00570.
8) (R)-3-Hydroxy-3-methyl-2-oxopentanoate => (R)-2,3-Dihydroxy-3-methylpentanoate. Reaction R05068 (ilvC), as in step 4 of module M00570.
9) (R)-2,3-Dihydroxy-3-methylpentanoate <=> (S)-3-Methyl-2-oxopentanoic acid. Reaction R05070 (ilvD), as in step 5 of module M00570.
10) (S)-3-Methyl-2-oxopentanoic acid <=> L-Isoleucine. Reaction R02199.

## Pentose phosphate pathway (Pentose phosphate cycle) (module M00004, partly present)
1) beta-D-Glucose 6-phosphate <=> D-Glucono-1,5-lactone 6-phosphate. Reaction R02736 (zwf), as in step 1 of module M00008. Alternatively: beta-D-Glucose 6-phosphate + NAD+ <=> D-Glucono-1,5-lactone 6-phosphate + NADH + H+ (R10907, EC 1.1.1.363). Catalysed by glucose-6-phosphate 1-dehydrogenase: zwf.
2) D-Glucono-1,5-lactone 6-phosphate <=> 6-Phospho-D-gluconate. Reaction R02035 (pgl), as in step 2 of module M00008.
3) 6-Phospho-D-gluconate <=> D-Ribulose 5-phosphate. Reaction R01528 or R10221.
4) D-Ribulose 5-phosphate <=> D-Xylulose 5-phosphate. Reaction R01529.
5) From the product of step 3: D-Ribulose 5-phosphate <=> D-Ribose 5-phosphate. Reaction R01056 (rpiB), as in step 5 of module M00007.
6) D-Ribose 5-phosphate + D-Xylulose 5-phosphate <=> Sedoheptulose 7-phosphate + D-Glyceraldehyde 3-phosphate. Reaction R01641 (ACO227_08240), as in step 3 of module M00007.
